Glyoxylate and dicarboxylate metabolism in Streptococcus pneumoniae G54
Subsystem of AGORA2 Streptococcus pneumoniae G54, a genome-scale metabolic model of Streptococcus pneumoniae G54, version 2.01. It holds 3 reactions and 2 genes.

1. Phosphoglycolate Phosphatase, EC 3.1.3.18
   2-phosphonatoglycolate(3-) + Water => glycolate + hydrogenphosphate  (cytosol)
   Genes: g.1878.peg.546

2. tartronate semialdehyde reductase irreversible
   2-Hydroxy-3-oxopropanoate + proton + Nicotinamide adenine dinucleotide - reduced => D-glycerate + Nicotinamide adenine dinucleotide  (cytosol)
   Genes: g.1878.peg.598 or g.1878.peg.598

3. tartronate semialdehyde reductase, NADP, EC 1.1.1.60
   2-Hydroxy-3-oxopropanoate + proton + Nicotinamide adenine dinucleotide phosphate - reduced <=> D-glycerate + Nicotinamide adenine dinucleotide phosphate  (cytosol)
   Genes: g.1878.peg.598 or g.1878.peg.598

Genes: g.1878.peg.546, g.1878.peg.598